glycine betaine degradation III in an organism or community that the file does not name
Subsystem of bin.57 (ParkinsonLab/Chicken_microbiome), a genome-scale metabolic model of an organism or community that the file does not name. It holds 3 reactions and 1 gene.

1. L-serine ammonia-lyase (rxn00165_c0), EC 4.3.1.17, 4.2.1.13
   L-Serine -> Pyruvate + NH3  (cytosol)
   Genes: k141_596734_13212_14372
   KEGG R00220, R00223; MetaNetX MNXR104339

2. L-Serine hydro-lyase (deaminating) (rxn00426_c0), EC 4.3.1.17, 4.2.1.13
   L-Serine <-> H2O + Dehydroalanine  (cytosol)
   Genes: k141_596734_13212_14372
   KEGG R00590; MetaNetX MNXR104344

3. 2-Aminoacrylate aminohydrolase (rxn14245_c0), EC 4.3.1.17, 4.2.1.13
   H2O + Dehydroalanine -> Pyruvate + NH3  (cytosol)
   Genes: k141_596734_13212_14372
   KEGG R08698; MetaNetX MNXR94778